4-aminobutanoate degradation III in an organism or community that the file does not name
Subsystem of Rectum.out.p_ctg.gfa.seq.fa.len.circular.fa.192 (ParkinsonLab/ChickenGIT_modeling), a genome-scale metabolic model of an organism or community that the file does not name. It holds 4 reactions and 1 gene.

1. Succinate-semialdehyde:NAD+ oxidoreductase, EC 1.2.1.24
   H2O + NAD + 4-Oxobutanoate => 2 H+ + NADH + Succinate  (cytosol)
   Genes: Rectum_out_p_ctg_gfa_seq_fa_len_circular_154177_155604
   KEGG R00713; MetaNetX MNXR104540

2. Succinate-semialdehyde:NADP+ oxidoreductase, EC 1.2.1.79
   H2O + NADP + 4-Oxobutanoate => 2 H+ + NADPH + Succinate  (cytosol)
   Genes: Rectum_out_p_ctg_gfa_seq_fa_len_circular_154177_155604
   KEGG R00714; MetaNetX MNXR104541

3. 4-hydroxybutanoate:NADP+ oxidoreductase, EC 1.2.1.16
   H+ + NADPH + 4-Oxobutanoate => NADP + 4-Hydroxybutanoate  (cytosol)
   Genes: Rectum_out_p_ctg_gfa_seq_fa_len_circular_154177_155604

4. 4-Hydroxybutanoate:NAD+ oxidoreductase, EC 1.2.1.16
   H+ + NADH + 4-Oxobutanoate <=> NAD + 4-Hydroxybutanoate  (cytosol)
   Genes: Rectum_out_p_ctg_gfa_seq_fa_len_circular_154177_155604